Streptococcus_danieliae_DSM22233.comb (thh32/MiMiC2): autoinducer AI-2 biosynthesis II (Vibrio)
Organism: Streptococcus danieliae
4 reactions and 1 gene.
The model file names no subsystems; reactions are grouped by the subsystem or pathway that their identifiers have in BiGG, VMH, KEGG or MetaCyc, so a group may be only a fragment of its pathway.

- H2O + S-Adenosyl-homocysteine <=> Adenine + S-Ribosylhomocysteine in the cytosol. S-Adenosyl-L-homocysteine homocysteinylribohydrolase (EC 3.2.2.9), encoded by NODE_297_length_1341_cov_1.363924_454_1140.
- H2O + 5-Methylthioadenosine <=> Adenine + 5-Methylthio-D-ribose in the cytosol. Methylthioadenosine methylthioribohydrolase (EC 3.2.2.9, 3.2.2.16), encoded by NODE_297_length_1341_cov_1.363924_454_1140.
- H2O + 5'-Deoxyadenosine <=> Adenine + 5'-deoxyribose in the cytosol. 5'-deoxyadenosine nuclosidase (EC 3.2.2.9), encoded by NODE_297_length_1341_cov_1.363924_454_1140.
- H2O + 5'-Deoxyadenosine <=> Adenine + 5-Deoxy-D-ribose in the cytosol. 5'-deoxyadenosine nuclosidase (EC 3.2.2.9), encoded by NODE_297_length_1341_cov_1.363924_454_1140.